Glutathione metabolism in an organism that the file does not name
Subsystem of eciSM966_batch (ecModels, model), a genome-scale metabolic model of an organism that the file does not name. It holds 17 reactions and 11 genes.

1. 5-oxo-L-proline amidohydrolase (ATP-hydrolysing), EC 3.5.2.9
   5-oxoproline + ATP + 2 H2O => ADP + 2 H+ + L-glutamate + phosphate  (cytoplasm)
   Genes: KLMA_10012 or OXP1 or OXP1

2. L-glutamate:L-cysteine gamma-ligase (ADP-forming) (No1)
   ATP + L-cysteine + L-glutamate + 2.726e-08 prot_W0TBI3 => ADP + H+ + L-gamma-glutamyl-L-cysteine + phosphate  (cytoplasm)
   Genes: GSH1

3. gamma-L-glutamyl-L-cysteine:glycine ligase (ADP-forming) (No1)
   ATP + L-gamma-glutamyl-L-cysteine + L-glycine + 2.1368e-05 prot_W0T717 => ADP + glutathione + H+ + phosphate  (cytoplasm)
   Genes: GSH2

4. glutathione:hydrogen-peroxide oxidoreductase, EC 1.11.1.9
   2 glutathione + hydrogen peroxide => glutathione disulfide + 2 H2O  (cytoplasm)
   Genes: GPX2 or HYR1

5. glutathione:hydrogen-peroxide oxidoreductase (reversible), EC 1.11.1.9
   glutathione disulfide + 2 H2O => 2 glutathione + hydrogen peroxide  (cytoplasm)
   Genes: GPX2 or HYR1

6. glutathione gamma-glutamylaminopeptidase (No1)
   glutathione + H2O + 2.2222e-07 prot_W0T4A4 => L-cysteinylglycine + L-glutamate  (cytoplasm)
   Genes: ECM38

7. L-cysteinylglycine dipeptidase (arm)
   H2O + L-cysteinylglycine => pmet_r_0859  (cytoplasm)
   Genes: APE2 or APE2

8. L-cysteinylglycine dipeptidase (No1)
   pmet_r_0859 + 8.3417e-09 prot_W0T9G9 => L-cysteine + L-glycine  (cytoplasm)
   Genes: APE2

9. L-cysteinylglycine dipeptidase (No2)
   pmet_r_0859 + 8.3417e-09 prot_W0TD74 => L-cysteine + L-glycine  (cytoplasm)
   Genes: APE2

10. Isocitrate:NADP+ oxidoreductase (decarboxylating) (arm)
   isocitrate + NADP(+) => pmet_r_0861  (cytoplasm)
   Genes: IDP1 or IDP2

11. Isocitrate:NADP+ oxidoreductase (decarboxylating) (No1)
   4.7646e-06 prot_W0TEG4 + pmet_r_0861 => 2-oxoglutarate + CO2 + NADPH  (cytoplasm)
   Genes: IDP1

12. Isocitrate:NADP+ oxidoreductase (decarboxylating) (No2)
   4.7646e-06 prot_W0TBI1 + pmet_r_0861 => 2-oxoglutarate + CO2 + NADPH  (cytoplasm)
   Genes: IDP2

13. glutathione:NADP+ oxidoreductase (No1)
   2 glutathione [mitochondrion] + NADP(+) [mitochondrion] + 3.0864e-07 prot_W0T8K0 [cytoplasm] => glutathione disulfide [mitochondrion] + H+ [mitochondrion] + NADPH [mitochondrion]
   Genes: GLR1

14. glutathione:NADP+ oxidoreductase (reversible) (No1)
   glutathione disulfide [mitochondrion] + H+ [mitochondrion] + NADPH [mitochondrion] + 3.0864e-07 prot_W0T8K0 [cytoplasm] => 2 glutathione [mitochondrion] + NADP(+) [mitochondrion]
   Genes: GLR1

15. Isocitrate:NADP+ oxidoreductase (decarboxylating) (arm)
   isocitrate + NADP(+) => pmet_r_0862  (mitochondrion)
   Genes: IDP1 or IDP2

16. Isocitrate:NADP+ oxidoreductase (decarboxylating) (No1)
   4.7646e-06 prot_W0TEG4 [cytoplasm] + pmet_r_0862 [mitochondrion] => 2-oxoglutarate [mitochondrion] + CO2 [mitochondrion] + NADPH [mitochondrion]
   Genes: IDP1

17. Isocitrate:NADP+ oxidoreductase (decarboxylating) (No2)
   4.7646e-06 prot_W0TBI1 [cytoplasm] + pmet_r_0862 [mitochondrion] => 2-oxoglutarate [mitochondrion] + CO2 [mitochondrion] + NADPH [mitochondrion]
   Genes: IDP2